Oxidative Phosphorylation in Mycoplasma conjunctivae HRC 581T
Subsystem of EMBL GEMs Mycoplasma conjunctivae HRC 581T, a genome-scale metabolic model of Mycoplasma conjunctivae HRC 581T. It holds 4 reactions and 4 genes.
The model file names no subsystems; reactions are grouped by the subsystem or pathway that their identifiers have in BiGG, VMH, KEGG or MetaCyc, so a group may be only a fragment of its pathway.

1. Calcium transport via ABC system, EC 3.6.3.8
   ATP [cytosol] + H2O [cytosol] + Calcium [extracellular space] => ADP [cytosol] + Calcium [cytosol] + H+ [cytosol] + Phosphate [cytosol]
   Genes: WP_012751721.1

2. Cytochrome oxidase bo3 (ubiquinol-8: 2.5 protons)
   2.5 H+ [cytosol] + 0.5 O2 [cytosol] + Ubiquinol-8 [cytosol] => H2O [cytosol] + Ubiquinone-8 [cytosol] + 2.5 H+ [extracellular space]

3. Succinate dehyrdogenase
   FADH2 + Ubiquinone-8 => FAD + Ubiquinol-8  (cytosol)

4. Thioredoxin reductase (NADPH), EC 1.8.1.9
   H+ + NADPH + Oxidized thioredoxin => NADP+ + Reduced thioredoxin  (cytosol)
   Genes: WP_012751275.1 or WP_012751463.1 or WP_012751718.1